One subsystem of Eubacterium hallii DSM 3353 (danielan49378-dotcom/spatial-dfba-microbiome), a genome-scale metabolic model of Anaerobutyricum hallii DSM 3353: 72 reactions and 69 genes.
The model file names no subsystems; reactions are grouped by the subsystem or pathway that their identifiers have in BiGG, VMH, KEGG or MetaCyc, so a group may be only a fragment of its pathway.

1. Pyridoxal Kinase, EC 2.7.1.35
   ATP-energy + Pyridoxal => ADP + H+ + Pyridoxal 5-phosphate  (cytosol)
   Genes: 411469.3.1977_11.peg

2. Adenosylcobyric acid synthase (glutamine-hydrolysing), EC 6.3.5.10
   Adenosyl cobyrinate diamide + 4 ATP-energy + 4 L-glutamine + 4 H2O => Adenosyl-cobyric acid + 4 ADP + 4 L-glutamate + 4 H+ + 4 phosphate  (cytosol)
   Genes: 411469.3.7.peg

3. Dihydrofolate synthase, EC 6.3.2.12, 6.3.2.17
   ATP-energy + Dihydropteroate + L-glutamate => ADP + 7,8-Dihydrofolate + H+ + phosphate  (cytosol)
   Genes: 411469.3.1330_11_19.peg or 411469.3.915_11_19.peg

4. Dihydrofolate Reductase, EC 1.5.1.3
   7,8-Dihydrofolate + H+ + NADPH <=> NADP+ + 5,6,7,8-Tetrahydrofolate  (cytosol)
   Genes: 411469.3.1103_12.peg

5. Glutamyl-tRNA synthetase, EC 6.1.1, 6.1.1.17, 6.1.1.24
   ATP-energy + L-glutamate + TRNA (Glu) => AMP + L-Glutamyl-tRNA(Glu) + Diphosphate  (cytosol)
   Genes: 411469.3.peg.486

6. Glutamyl-tRNA reductase, EC 1.2.1.70
   L-Glutamyl-tRNA(Glu) + H+ + NADPH => L-Glutamate 1-semialdehyde + NADP+ + TRNA (Glu)  (cytosol)
   Genes: 411469.3.peg.21

7. Glutamate-1-semialdehyde aminotransferase, EC 5.4.3.8
   L-Glutamate 1-semialdehyde <=> 5-Amino-4-oxopentanoate  (cytosol)
   Genes: 411469.3.peg.23

8. Porphobilinogen Synthase, EC 4.2.1.24
   2 5-Amino-4-oxopentanoate => H+ + 2 H2O + Porphobilinogen  (cytosol)
   Genes: 411469.3.peg.4

9. Hydroxymethylbilane Synthase, EC 2.5.1.61, 4.3.1.8
   H2O + 4 Porphobilinogen => Hydroxymethylbilane + 4 Ammonium  (cytosol)
   Genes: 411469.3.peg.19

10. O-Phospho-4-hydroxy-L-threonine:2-oxoglutarate aminotransferase, EC 2.6.1.52
   L-glutamate + 2-Oxo-3-hydroxy-4-phosphobutanoate <=> 2-Oxoglutarate + O-Phospho-4-hydroxy-L-threonine  (cytosol)
   Genes: 411469.3.292.peg

11. 4-Hydroxy-L-threonine synthase, EC 4.2.3, 4.2.3.1
   H2O + O-Phospho-4-hydroxy-L-threonine => 4-Hydroxy-L-threonine + phosphate  (cytosol)
   Genes: 411469.3.peg.2056

12. Cobinamide adenyltransferase, EC 2.5.1.17
   ATP-energy + Cobinamide + H+ <=> Adenosyl cobinamide + Triphosphate(5-)  (cytosol)
   Genes: 411469.3.peg.453

13. Adenosyl cobinamide kinase, EC 2.7.1.156
   Adenosyl cobinamide + ATP-energy => Adenosyl cobinamide phosphate + ADP + H+  (cytosol)
   Genes: 411469.3.peg.2777

14. Adenosyl cobinamide phosphate guanyltransferase, EC 2.7.7.62
   Adenosyl cobinamide phosphate + GTP + H+ => Adenosine-GDP-cobinamide + Diphosphate  (cytosol)
   Genes: 411469.3.2777_35.peg

15. Adenosylcobalamin 5-phosphate synthase, EC 2.7.8.26
   Adenosine-GDP-cobinamide + N1-(alpha-D-ribosyl)-5,6-dimethylbenzimidazole => Adenosylcobalamin + GMP + H+  (cytosol)
   Genes: 411469.3.18_37.peg

16. Cob(I)alamin adenosyltransferase, EC 2.5.1.17
   ATP-energy + Cob(I)alamin + H+ <=> Adenosylcobalamin + Triphosphate(5-)  (cytosol)
   Genes: 411469.3.peg.453

17. Precorrin-3B C17-methyltransferase, EC 2.1.1.131
   S-Adenosyl-L-methionine + Cobalt-precorrin 3 => S-Adenosyl-L-homocysteine + Cobalt-precorrin 4  (cytosol)
   Genes: 411469.3.20_9.peg or 411469.3.320_7.peg

18. Precorrin-6A reductase, EC 1.3.1.54
   Cobalt-precorrin 6 + H+ + NADPH => Cobalt-dihydro-precorrin 6 + NADP+  (cytosol)
   Genes: 411469.3.11_16.peg

19. 3-methyl-2-oxobutanoate hydroxymethyltransferase, EC 2.1.2.11
   3-methyl-2-oxobutanoate + H2O + 5,10-Methylenetetrahydrofolate => 2-Dehydropantoate + 5,6,7,8-Tetrahydrofolate  (cytosol)
   Genes: 411469.3.2048.peg

20. 2-dehydropantoate 2-reductase, EC 1.1.1.169
   2-Dehydropantoate + H+ + NADPH => NADP+ + (R)-Pantoate  (cytosol)
   Genes: 411469.3.2598.peg or 411469.3.574.peg

21. Pantothenate synthase, EC 6.3.2.1
   Beta-alanine + ATP-energy + (R)-Pantoate => AMP + H+ + (R)-Pantothenate + Diphosphate  (cytosol)
   Genes: 411469.3.2049.peg

22. Pantothenate Kinase, EC 2.7.1.33
   ATP-energy + (R)-Pantothenate => D-4-Phosphopantothenate + ADP + H+  (cytosol)
   Genes: 411469.3.1072_9.peg

23. Acyl-carrier protein synthase, EC 2.7.8.7
   Apoprotein [Acyl Carrier Protein] + CoA => Acyl carrier protein + H+ + Adenosine 3,5-bismonophosphate(4-)  (cytosol)

24. Aspartate 1-Decarboxylase, EC 4.1.1.11, 4.1.1.15
   L-aspartate + H+ => Beta-alanine + CO2  (cytosol)
   Genes: 411469.3.2050.peg

25. Biotin synthase, EC 2.8.1.6
   S-Adenosyl-L-methionine + Dethiobiotin + Sulfur => Biotin + 5-Deoxyadenosine + H+ + L-methionine  (cytosol)
   Genes: 411469.3.2503.peg

26. Coproporphyrinogen Oxidase (O2 Required), EC 1.3.3.3
   Coproporphyrinogen III + 2 H+ + O2 => 2 CO2 + 2 H2O + Protoporphyrinogen IX  (cytosol)
   Genes: 411469.3.peg.1631

27. 3,4-Dihydroxy-2-butanone-4-phosphate synthase, EC 4.1.99.12
   D-ribulose 5-phosphate(2-) => 3,4-dihydroxy-2-butanone 4-phosphate + Formate + H+  (cytosol)
   Genes: 411469.3.2174_6.peg

28. Riboflavin synthase, EC 2.5.1.78, 2.5.1.9
   4-(1-D-ribitylamino)-5-aminouracil + 3,4-dihydroxy-2-butanone 4-phosphate => 6,7-Dimethyl-8-(1-D-ribityl)lumazine + 2 H2O + phosphate  (cytosol)
   Genes: 411469.3.2175_8.peg

29. Riboflavin synthase, EC 2.5.1.9
   2 6,7-Dimethyl-8-(1-D-ribityl)lumazine => 4-(1-D-ribitylamino)-5-aminouracil + Riboflavin  (cytosol)
   Genes: 411469.3.2173_10.peg

30. Riboflavin Kinase, EC 2.7.1.26
   ATP-energy + Riboflavin => ADP + FMN + H+  (cytosol)
   Genes: 411469.3.1153_17_19.peg

31. FMN Adenylyltransferase, EC 2.7.7.2
   ATP-energy + FMN + H+ => FAD + Diphosphate  (cytosol)
   Genes: 411469.3.1153_17_19.peg

32. Dephospho Coenzyme A Kinase, EC 2.7.1.24
   ATP-energy + Dephospho-CoA => ADP + CoA + H+  (cytosol)
   Genes: 411469.3.1162_12.peg

33. 1-deoxy-D-xylulose 5-phosphate synthase, EC 2.2.1.7
   Glyceraldehyde 3-phosphate + H+ + Pyruvate => CO2 + 1-deoxy-D-xylulose 5-phosphate  (cytosol)
   Genes: 411469.3.135.peg

34. Thiazole phosphate synthesis
   ATP-energy + L-cysteine + 1-deoxy-D-xylulose 5-phosphate + L-tyrosine => 4-Hydroxy-benzyl alcohol + 4-Methyl-5-(2-phosphoethyl)-thiazole + L-alanine + AMP + CO2 + H+ + H2O + Diphosphate  (cytosol)
   Genes: 411469.3.peg.1227

35. Thiamine-phosphate diphosphorylase, EC 2.5.1.3
   2-Methyl-4-amino-5-hydroxymethylpyrimidine diphosphate + 4-Methyl-5-(2-phosphoethyl)-thiazole + H+ => Diphosphate + Thiamin monophosphate  (cytosol)
   Genes: 411469.3.peg.2352

36. Erythrose 4-phosphate dehydrogenase, EC 1.2.1.72
   D-Erythrose 4-phosphate + H2O + NAD+ <=> 4-Phospho-D-erythronate + 2 H+ + NADH  (cytosol)
   Genes: 411469.3.2519.peg

37. Erythronate 4-phosphate (4per) dehydrogenase, EC 1.1.1.290
   4-Phospho-D-erythronate + NAD+ <=> H+ + NADH + 2-Oxo-3-hydroxy-4-phosphobutanoate  (cytosol)
   Genes: 411469.3.2655_4.peg

38. GTP Cyclohydrolase I, EC 3.5.4.16
   GTP + H2O => 7,8-dihydroneopterin 3-triphosphate(4-) + Formate + H+  (cytosol)
   Genes: 411469.3.95_1.peg

39. Dihydroneopterin triphosphate pyrophosphatase, EC 3.6.1.67
   7,8-dihydroneopterin 3-triphosphate(4-) + H2O => Dihydroneopterin monophosphate + H+ + Diphosphate  (cytosol)

40. Dihydroneopterin monophosphate dephosphorylase, EC 3.6.1, 3.6.1.-
   Dihydroneopterin monophosphate + H2O => Dihydroneopterin + phosphate  (cytosol)

41. GTP diphosphokinase, EC 2.7.6.5
   ATP-energy + GTP => AMP + Guanosine 3-diphosphate 5-triphosphate + H+  (cytosol)
   Genes: 411469.3.peg.1177 or 411469.3.peg.1200 or (411469.3.peg.1449 and 411469.3.peg.2073 and 411469.3.peg.327)

42. Hydroxyethylthiazole kinase, EC 2.7.1.50
   4-Methyl-5-(2-hydroxyethyl)-thiazole + ATP-energy => 4-Methyl-5-(2-phosphoethyl)-thiazole + ADP + H+  (cytosol)
   Genes: 411469.3.peg.2350

43. Hydroxymethylpyrimidine kinase (ATP), EC 2.7.1.49
   4-Amino-5-hydroxymethyl-2-methylpyrimidine + ATP-energy => 4-Amino-2-methyl-5-phosphomethylpyrimidine + ADP + H+  (cytosol)
   Genes: 411469.3.peg.2353

44. Phosphomethylpyrimidine kinase, EC 2.7.4.7
   4-Amino-2-methyl-5-phosphomethylpyrimidine + ATP-energy => 2-Methyl-4-amino-5-hydroxymethylpyrimidine diphosphate + ADP  (cytosol)
   Genes: 411469.3.2353_18.peg

45. 2-C-methyl-D-erythritol 4-phosphate cytidylyltransferase, EC 2.7.7.60
   2-C-methyl-D-erythritol 4-phosphate + CTP + H+ => 4-(cytidine 5-diphospho)-2-C-methyl-D-erythritol + Diphosphate  (cytosol)
   Genes: 411469.3.peg.1573 or 411469.3.peg.2625

46. 4-(cytidine 5-diphospho)-2-C-methyl-D-erythritol kinase, EC 2.7.1.148
   4-(cytidine 5-diphospho)-2-C-methyl-D-erythritol + ATP-energy => 2-phospho-4-(cytidine 5-diphospho)-2-C-methyl-D-erythritol + ADP + H+  (cytosol)
   Genes: 411469.3.peg.768

47. 2-C-methyl-D-erythritol 2,4-cyclodiphosphate synthase, EC 4.6.1.12
   2-phospho-4-(cytidine 5-diphospho)-2-C-methyl-D-erythritol => 2-C-methyl-D-erythritol 2,4-cyclodiphosphate + CMP  (cytosol)
   Genes: 411469.3.peg.2444

48. 2C-methyl-D-erythritol 2,4 cyclodiphosphate dehydratase
   2-C-methyl-D-erythritol 2,4-cyclodiphosphate + NADH => 1-hydroxy-2-methyl-2-(E)-butenyl 4-diphosphate + H2O + NAD+  (cytosol)
   Genes: 411469.3.peg.1095

49. 1-hydroxy-2-methyl-2-(E)-butenyl 4-diphosphate reductase (dmpp), EC 1.17.1.2
   H+ + 1-hydroxy-2-methyl-2-(E)-butenyl 4-diphosphate + NADH => Dimethylallyl diphosphate + H2O + NAD+  (cytosol)
   Genes: 411469.3.peg.1488

50. Isopentenyl-Diphosphate D-Isomerase, EC 5.3.3.2
   Isopentenyl diphosphate <=> Dimethylallyl diphosphate  (cytosol)
   Genes: 411469.3.peg.504

51. Dimethylallyltranstransferase, EC 2.5.1.1
   Dimethylallyl diphosphate + Isopentenyl diphosphate => Geranyl diphosphate + Diphosphate  (cytosol)
   Genes: 411469.3.peg.134

52. Geranyltranstransferase, EC 2.5.1.10
   Geranyl diphosphate + Isopentenyl diphosphate => Farnesyl diphosphate + Diphosphate  (cytosol)
   Genes: 411469.3.peg.134

53. Undecaprenyl diphosphate synthase, EC 2.5.1, 2.5.1.31, 2.5.1.
   Farnesyl diphosphate + 8 Isopentenyl diphosphate => 8 Diphosphate + Undecaprenyl diphosphate  (cytosol)

54. 1-hydroxy-2-methyl-2-(E)-butenyl 4-diphosphate reductase (ipdp), EC 1.17.1.2
   H+ + 1-hydroxy-2-methyl-2-(E)-butenyl 4-diphosphate + NADH => H2O + Isopentenyl diphosphate + NAD+  (cytosol)
   Genes: 411469.3.peg.1488

55. NAD Kinase, EC 2.7.1.23
   ATP-energy + NAD+ => ADP + H+ + NADP+  (cytosol)
   Genes: 411469.3.peg.137

56. NAD synthase (nh3), EC 6.3.1.5, 6.3.5.1
   ATP-energy + Deamino-NAD+ + Ammonium => AMP + H+ + NAD+ + Diphosphate  (cytosol)
   Genes: 411469.3.479.peg

57. Phosphopantothenoylcysteine Decarboxylase, EC 4.1.1.36
   N-((R)-4-Phosphopantothenoyl)-L-cysteine + H+ => CO2 + Pantetheine 4-phosphate  (cytosol)
   Genes: 411469.3.2051.peg

58. 6-hydroxymethyl-dihydropterin pyrophosphokinase, EC 2.7.6.3
   6-hydroxymethyl dihydropterin + ATP-energy => 6-hydroxymethyl-dihydropterin pyrophosphate + AMP + H+  (cytosol)
   Genes: 411469.3.peg.1332

59. Dihydropteroate synthase, EC 2.5.1.15
   4-Aminobenzoate + 6-hydroxymethyl-dihydropterin pyrophosphate => Dihydropteroate + Diphosphate  (cytosol)
   Genes: 411469.3.peg.1331

60. GTP cyclohydrolase II (25drapp), EC 3.5.4.25
   GTP + 3 H2O => 2,5-Diamino-6-(ribosylamino)-4-(3H)-pyrimidinone 5-phosphate + Formate + 2 H+ + Diphosphate  (cytosol)
   Genes: 411469.3.peg.2174

61. Diaminohydroxyphosphoribosylaminopryrimidine deaminase (25drapp), EC 3.5.4.26
   2,5-Diamino-6-(ribosylamino)-4-(3H)-pyrimidinone 5-phosphate + H+ + H2O => 5-Amino-6-(5-phosphoribosylamino)uracil + Ammonium  (cytosol)
   Genes: 411469.3.2172_2_5.peg

62. 5-amino-6-(5-phosphoribosylamino)uracil reductase, EC 1.1.1.193
   5-Amino-6-(5-phosphoribosylamino)uracil + H+ + NADPH => 5-Amino-6-(5-phosphoribitylamino)uracil + NADP+  (cytosol)
   Genes: 411469.3.2172_2_5.peg

63. Pyrimidine phosphatase, EC 3.1.3.-, 3.1.3.104
   5-Amino-6-(5-phosphoribitylamino)uracil + H2O => 4-(1-D-ribitylamino)-5-aminouracil + phosphate  (cytosol)

64. L-aspartate oxidase, EC 1.4.3.16
   L-aspartate + O2 => H+ + Hydrogen peroxide + Iminoaspartate  (cytosol)
   Genes: 411469.3.1820.peg

65. Quinolinate synthase, EC 2.5.1.72
   Dihydroxyacetone phosphate + Iminoaspartate => 2 H2O + phosphate + Quinolinate(2-)  (cytosol)
   Genes: 411469.3.1821.peg

66. Nicotinate-Nucleotide Diphosphorylase (Carboxylating), EC 2.4.2.19
   2 H+ + 5-Phospho-alpha-D-ribose 1-diphosphate + Quinolinate(2-) => CO2 + Nicotinate-D-ribonucleotide + Diphosphate  (cytosol)
   Genes: 411469.3.1819.peg

67. Nicotinate-nucleotide dimethylbenzimidazole phosphoribosyltransferase, EC 2.4.2.21
   5,6-Dimethylbenzimidazole + Nicotinate-D-ribonucleotide => N1-(5-Phospho-alpha-D-ribosyl)-5,6-dimethylbenzimidazole + H+ + Nicotinate  (cytosol)
   Genes: 411469.3.peg.17

68. Alpha-ribazole 5-phosphate phosphatase, EC 3.1.3.73
   N1-(5-Phospho-alpha-D-ribosyl)-5,6-dimethylbenzimidazole + H2O => phosphate + N1-(alpha-D-ribosyl)-5,6-dimethylbenzimidazole  (cytosol)
   Genes: 411469.3.peg.1994

69. Nicotinamidase, EC 3.5.1.19
   H2O + Nicotinamide => Nicotinate + Ammonium  (cytosol)
   Genes: 411469.3.peg.283

70. Pyridoxamine Kinase, EC 2.7.1.35
   ATP-energy + Pyridoxamine => ADP + H+ + Pyridoxamine 5-phosphate  (cytosol)
   Genes: 411469.3.peg.1977

71. Pyridoxine Kinase, EC 2.7.1.35
   ATP-energy + Pyridoxine => ADP + H+ + Pyridoxine 5-phosphate  (cytosol)
   Genes: 411469.3.peg.1977

72. 4-amino-2-methyl-5-phosphomethylpyrimidine synthetase
   5-amino-1-(5-phospho-D-ribosyl)imidazole + H2O + NAD+ => 4-Amino-2-methyl-5-phosphomethylpyrimidine + 2 Formate + 3 H+ + NADH  (cytosol)
   Genes: 411469.3.peg.2354

Genes: 411469.3.1977_11.peg, 411469.3.peg.504, 411469.3.2777_35.peg, 411469.3.7.peg, 411469.3.peg.2777, 411469.3.18_37.peg, 411469.3.peg.453, 411469.3.20_9.peg, 411469.3.320_7.peg, 411469.3.11_16.peg, 411469.3.peg.17, 411469.3.peg.1994, 411469.3.2048.peg, 411469.3.2049.peg, 411469.3.peg.2056, 411469.3.2172_2_5.peg, 411469.3.2050.peg, 411469.3.2503.peg, 411469.3.peg.768, 411469.3.peg.1631, 411469.3.2174_6.peg, 411469.3.1103_12.peg, 411469.3.1330_11_19.peg, 411469.3.915_11_19.peg, 411469.3.peg.134, 411469.3.peg.1488, 411469.3.1162_12.peg, 411469.3.135.peg, 411469.3.2519.peg, 411469.3.1153_17_19.peg, 411469.3.peg.23, 411469.3.peg.21, 411469.3.peg.486, 411469.3.95_1.peg, 411469.3.peg.1177, 411469.3.peg.1200, 411469.3.peg.1449, 411469.3.peg.2073, 411469.3.peg.327, 411469.3.peg.2350, 411469.3.peg.19, 411469.3.peg.2353, 411469.3.peg.1095, 411469.3.peg.2444, 411469.3.peg.1573, 411469.3.peg.2625, 411469.3.peg.137, 411469.3.479.peg, 411469.3.1819.peg, 411469.3.292.peg, 411469.3.2353_18.peg, 411469.3.1072_9.peg, 411469.3.peg.4, 411469.3.2051.peg, 411469.3.1821.peg, 411469.3.2175_8.peg, 411469.3.2173_10.peg, 411469.3.peg.1227, 411469.3.peg.2352, 411469.3.peg.1332, 411469.3.peg.1331, 411469.3.peg.2174, 411469.3.1820.peg, 411469.3.peg.283, 411469.3.2655_4.peg, 411469.3.peg.1977, 411469.3.peg.2354, 411469.3.2598.peg, 411469.3.574.peg

Subsystem: Cofactor and Prosthetic Group Biosynthesis